A KEGG organism pathway
Organism: Shewanella sp. ANA-3 (Prokaryotes > Bacteria > other Gammaproteobacteria > Shewanella)
Derived from the reference map by orthology, which does not show that the pathway is active here.

[Reaction sequence 1]
1) D-Glucose 1-phosphate => dTDP-glucose. dTTP + D-Glucose 1-phosphate <=> Diphosphate + dTDP-glucose (R02328, EC 2.7.7.24). Catalysed by glucose-1-phosphate thymidylyltransferase: Shewana3_1380, Shewana3_1391.
2) dTDP-glucose => dTDP-4-oxo-6-deoxy-D-glucose. dTDP-glucose <=> dTDP-4-oxo-6-deoxy-D-glucose + H2O (R06513, EC 4.2.1.46). Catalysed by dTDP-glucose 4,6-dehydratase: Shewana3_1379.
3) dTDP-4-oxo-6-deoxy-D-glucose <=> dTDP-4-dehydro-beta-L-rhamnose (R06514, EC 5.1.3.13). Catalysed by dTDP-4-dehydrorhamnose 3,5-epimerase: Shewana3_1392, Shewana3_1382.
4) dTDP-4-dehydro-beta-L-rhamnose => dTDP-L-rhamnose. dTDP-L-rhamnose + NADP+ <=> dTDP-4-dehydro-beta-L-rhamnose + NADPH + H+ (R02777, EC 1.1.1.133). Catalysed by dTDP-4-dehydrorhamnose reductase: Shewana3_1381, Shewana3_2793, Shewana3_3709.

This pathway is Polyketide sugar unit biosynthesis - Shewanella sp. ANA-3.
KEGG pathway shn00523
Class: Metabolism > Metabolism of terpenoids and polyketides

[Modules complete in this genome]
- dTDP-L-Rha biosynthesis, Glc-1P => dTDP-L-Rha (M00793)
